One subsystem of modelKMX_hLF (edkerk/pcSecYeastSpecies), a genome-scale metabolic model of an organism or community that the file does not name: 21476 reactions and 269 genes (part 88 of 103).
The model file names no subsystems; reactions are grouped by the subsystem or pathway that their identifiers have in BiGG, VMH, KEGG or MetaCyc, so a group may be only a fragment of its pathway.

reaction | equation | compartment | EC | gene rule | PMID
antiport: (S)-malate vs isocitrate,H+ [e]<=>[c] | (S)-malate [cytoplasm] + H+ [extracellular] + isocitrate [extracellular] => H+ [cytoplasm] + isocitrate [cytoplasm] + (S)-malate [extracellular] | several | - | KLMA_30093 | -
antiport: (S)-malate vs isocitrate,H+ [e]<=>[c] | H+ [cytoplasm] + isocitrate [cytoplasm] + (S)-malate [extracellular] => (S)-malate [cytoplasm] + H+ [extracellular] + isocitrate [extracellular] | several | - | KLMA_30093 | -
antiport: (S)-malate vs isocitrate,H+ [e]<=>[c] | (S)-malate [cytoplasm] + H+ [extracellular] + isocitrate [extracellular] => H+ [cytoplasm] + isocitrate [cytoplasm] + (S)-malate [extracellular] | several | - | KLMA_20795 | -
antiport: (S)-malate vs isocitrate,H+ [e]<=>[c] | H+ [cytoplasm] + isocitrate [cytoplasm] + (S)-malate [extracellular] => (S)-malate [cytoplasm] + H+ [extracellular] + isocitrate [extracellular] | several | - | KLMA_20795 | -
antiport: (S)-malate vs isocitrate,H+ [e]<=>[c] | (S)-malate [cytoplasm] + H+ [extracellular] + isocitrate [extracellular] => H+ [cytoplasm] + isocitrate [cytoplasm] + (S)-malate [extracellular] | several | - | KLMA_20485 | -
antiport: (S)-malate vs isocitrate,H+ [e]<=>[c] | H+ [cytoplasm] + isocitrate [cytoplasm] + (S)-malate [extracellular] => (S)-malate [cytoplasm] + H+ [extracellular] + isocitrate [extracellular] | several | - | KLMA_20485 | -
antiport: (S)-malate vs isocitrate,H+ [e]<=>[c] | (S)-malate [cytoplasm] + H+ [extracellular] + isocitrate [extracellular] => H+ [cytoplasm] + isocitrate [cytoplasm] + (S)-malate [extracellular] | several | - | KLMA_20592 | -
antiport: (S)-malate vs isocitrate,H+ [e]<=>[c] | H+ [cytoplasm] + isocitrate [cytoplasm] + (S)-malate [extracellular] => (S)-malate [cytoplasm] + H+ [extracellular] + isocitrate [extracellular] | several | - | KLMA_20592 | -
antiport: (S)-malate vs isocitrate,H+ [e]<=>[c] | (S)-malate [cytoplasm] + H+ [extracellular] + isocitrate [extracellular] => H+ [cytoplasm] + isocitrate [cytoplasm] + (S)-malate [extracellular] | several | - | KLMA_50433 | -
antiport: (S)-malate vs isocitrate,H+ [e]<=>[c] | H+ [cytoplasm] + isocitrate [cytoplasm] + (S)-malate [extracellular] => (S)-malate [cytoplasm] + H+ [extracellular] + isocitrate [extracellular] | several | - | KLMA_50433 | -
antiport: (S)-malate vs phosphate [c]<=>[e] | (S)-malate [cytoplasm] + phosphate [extracellular] => phosphate [cytoplasm] + (S)-malate [extracellular] | several | - | KLMA_60531 | -
antiport: (S)-malate vs phosphate [c]<=>[e] | phosphate [cytoplasm] + (S)-malate [extracellular] => (S)-malate [cytoplasm] + phosphate [extracellular] | several | - | KLMA_60531 | -
antiport: (S)-malate vs phosphate [c]<=>[e] | (S)-malate [cytoplasm] + phosphate [extracellular] => phosphate [cytoplasm] + (S)-malate [extracellular] | several | - | KLMA_30093 | -
antiport: (S)-malate vs phosphate [c]<=>[e] | phosphate [cytoplasm] + (S)-malate [extracellular] => (S)-malate [cytoplasm] + phosphate [extracellular] | several | - | KLMA_30093 | -
antiport: (S)-malate vs phosphate [c]<=>[e] | (S)-malate [cytoplasm] + phosphate [extracellular] => phosphate [cytoplasm] + (S)-malate [extracellular] | several | - | KLMA_20795 | -
antiport: (S)-malate vs phosphate [c]<=>[e] | phosphate [cytoplasm] + (S)-malate [extracellular] => (S)-malate [cytoplasm] + phosphate [extracellular] | several | - | KLMA_20795 | -
antiport: (S)-malate vs phosphate [c]<=>[e] | (S)-malate [cytoplasm] + phosphate [extracellular] => phosphate [cytoplasm] + (S)-malate [extracellular] | several | - | KLMA_20485 | -
antiport: (S)-malate vs phosphate [c]<=>[e] | phosphate [cytoplasm] + (S)-malate [extracellular] => (S)-malate [cytoplasm] + phosphate [extracellular] | several | - | KLMA_20485 | -
antiport: (S)-malate vs phosphate [c]<=>[e] | (S)-malate [cytoplasm] + phosphate [extracellular] => phosphate [cytoplasm] + (S)-malate [extracellular] | several | - | KLMA_50433 | -
antiport: (S)-malate vs phosphate [c]<=>[e] | phosphate [cytoplasm] + (S)-malate [extracellular] => (S)-malate [cytoplasm] + phosphate [extracellular] | several | - | KLMA_50433 | -
antiport: (S)-malate vs phosphate [m]<=>[c] | (S)-malate [cytoplasm] + phosphate [mitochondrion] => phosphate [cytoplasm] + (S)-malate [mitochondrion] | several | - | KLMA_60531 | -
antiport: (S)-malate vs phosphate [m]<=>[c] | phosphate [cytoplasm] + (S)-malate [mitochondrion] => (S)-malate [cytoplasm] + phosphate [mitochondrion] | several | - | KLMA_60531 | -
antiport: (S)-malate vs phosphate [m]<=>[c] | (S)-malate [cytoplasm] + phosphate [mitochondrion] => phosphate [cytoplasm] + (S)-malate [mitochondrion] | several | - | KLMA_30093 | -
antiport: (S)-malate vs phosphate [m]<=>[c] | phosphate [cytoplasm] + (S)-malate [mitochondrion] => (S)-malate [cytoplasm] + phosphate [mitochondrion] | several | - | KLMA_30093 | -
antiport: (S)-malate vs phosphate [m]<=>[c] | (S)-malate [cytoplasm] + phosphate [mitochondrion] => phosphate [cytoplasm] + (S)-malate [mitochondrion] | several | - | KLMA_20795 | -
antiport: (S)-malate vs phosphate [m]<=>[c] | phosphate [cytoplasm] + (S)-malate [mitochondrion] => (S)-malate [cytoplasm] + phosphate [mitochondrion] | several | - | KLMA_20795 | -
antiport: (S)-malate vs phosphate [m]<=>[c] | (S)-malate [cytoplasm] + phosphate [mitochondrion] => phosphate [cytoplasm] + (S)-malate [mitochondrion] | several | - | KLMA_20485 | -
antiport: (S)-malate vs phosphate [m]<=>[c] | phosphate [cytoplasm] + (S)-malate [mitochondrion] => (S)-malate [cytoplasm] + phosphate [mitochondrion] | several | - | KLMA_20485 | -
antiport: (S)-malate vs phosphate [m]<=>[c] | (S)-malate [cytoplasm] + phosphate [mitochondrion] => phosphate [cytoplasm] + (S)-malate [mitochondrion] | several | - | KLMA_50433 | -
antiport: (S)-malate vs phosphate [m]<=>[c] | phosphate [cytoplasm] + (S)-malate [mitochondrion] => (S)-malate [cytoplasm] + phosphate [mitochondrion] | several | - | KLMA_50433 | -
diffusion: (S)-malate [c]<=>[e] | (S)-malate [cytoplasm] => (S)-malate [extracellular] | several | - | KLMA_20691 | -
diffusion: (S)-malate [c]<=>[e] | (S)-malate [extracellular] => (S)-malate [cytoplasm] | several | - | KLMA_20691 | -
diffusion: (S)-malate [c]<=>[e] | (S)-malate [cytoplasm] => (S)-malate [extracellular] | several | - | KLMA_60040 | -
diffusion: (S)-malate [c]<=>[e] | (S)-malate [extracellular] => (S)-malate [cytoplasm] | several | - | KLMA_60040 | -
diffusion: (S)-malate [c]<=>[e] | (S)-malate [cytoplasm] => (S)-malate [extracellular] | several | - | KLMA_20459 | -
diffusion: (S)-malate [c]<=>[e] | (S)-malate [extracellular] => (S)-malate [cytoplasm] | several | - | KLMA_20459 | -
diffusion: (S)-malate [c]<=>[e] | (S)-malate [cytoplasm] => (S)-malate [extracellular] | several | - | KLMA_80367 | -
diffusion: (S)-malate [c]<=>[e] | (S)-malate [extracellular] => (S)-malate [cytoplasm] | several | - | KLMA_80367 | -
diffusion: (S)-malate [c]<=>[e] | (S)-malate [cytoplasm] => (S)-malate [extracellular] | several | - | KLMA_50592 | -
diffusion: (S)-malate [c]<=>[e] | (S)-malate [extracellular] => (S)-malate [cytoplasm] | several | - | KLMA_50592 | -
diffusion: (S)-malate [c]<=>[e] | (S)-malate [cytoplasm] => (S)-malate [extracellular] | several | - | KLMA_10712 | -
diffusion: (S)-malate [c]<=>[e] | (S)-malate [extracellular] => (S)-malate [cytoplasm] | several | - | KLMA_10712 | -
diffusion: (S)-malate [c]<=>[e] | (S)-malate [cytoplasm] => (S)-malate [extracellular] | several | - | KLMA_50274 | -
diffusion: (S)-malate [c]<=>[e] | (S)-malate [extracellular] => (S)-malate [cytoplasm] | several | - | KLMA_50274 | -
antiport: H+ vs isocitrate [c]<=>[e] | H+ [cytoplasm] + isocitrate [extracellular] => isocitrate [cytoplasm] + H+ [extracellular] | several | - | KLMA_30093 | -
antiport: H+ vs isocitrate [c]<=>[e] | isocitrate [cytoplasm] + H+ [extracellular] => H+ [cytoplasm] + isocitrate [extracellular] | several | - | KLMA_30093 | -
antiport: H+ vs isocitrate [c]<=>[e] | H+ [cytoplasm] + isocitrate [extracellular] => isocitrate [cytoplasm] + H+ [extracellular] | several | - | KLMA_20795 | -
antiport: H+ vs isocitrate [c]<=>[e] | isocitrate [cytoplasm] + H+ [extracellular] => H+ [cytoplasm] + isocitrate [extracellular] | several | - | KLMA_20795 | -
antiport: H+ vs isocitrate [c]<=>[e] | H+ [cytoplasm] + isocitrate [extracellular] => isocitrate [cytoplasm] + H+ [extracellular] | several | - | KLMA_80068 | -
antiport: H+ vs isocitrate [c]<=>[e] | isocitrate [cytoplasm] + H+ [extracellular] => H+ [cytoplasm] + isocitrate [extracellular] | several | - | KLMA_80068 | -
antiport: H+, isocitrate vs phosphoenolpyruvate [e]<=>[c] | phosphoenolpyruvate [cytoplasm] + H+ [extracellular] + isocitrate [extracellular] => H+ [cytoplasm] + isocitrate [cytoplasm] + phosphoenolpyruvate [extracellular] | several | - | KLMA_80068 | -
antiport: H+, isocitrate vs phosphoenolpyruvate [e]<=>[c] | H+ [cytoplasm] + isocitrate [cytoplasm] + phosphoenolpyruvate [extracellular] => phosphoenolpyruvate [cytoplasm] + H+ [extracellular] + isocitrate [extracellular] | several | - | KLMA_80068 | -
antiport: citrate, H+ vs phosphoenolpyruvate [e]<=>[c] | phosphoenolpyruvate [cytoplasm] + H+ [extracellular] + citrate [extracellular] => H+ [cytoplasm] + citrate [cytoplasm] + phosphoenolpyruvate [extracellular] | several | - | KLMA_80068 | -
antiport: citrate vs H+ [e]<=>[c] | citrate [cytoplasm] + H+ [extracellular] => H+ [cytoplasm] + citrate [extracellular] | several | - | KLMA_70354 | -
symport: citrate, H+ [e]=>[c] | H+ [extracellular] + citrate [extracellular] => H+ [cytoplasm] + citrate [cytoplasm] | several | - | KLMA_40419 | -
antiport: citrate vs H+ [e]<=>[c] | citrate [cytoplasm] + H+ [extracellular] => H+ [cytoplasm] + citrate [extracellular] | several | - | KLMA_60531 | -
antiport: citrate vs H+ [e]<=>[c] | H+ [cytoplasm] + citrate [extracellular] => citrate [cytoplasm] + H+ [extracellular] | several | - | KLMA_70354 | -
antiport: citrate vs H+ [e]<=>[c] | citrate [cytoplasm] + H+ [extracellular] => H+ [cytoplasm] + citrate [extracellular] | several | - | KLMA_60041 | -
antiport: citrate vs H+ [e]<=>[c] | H+ [cytoplasm] + citrate [extracellular] => citrate [cytoplasm] + H+ [extracellular] | several | - | KLMA_60531 | -
antiport: citrate vs H+ [e]<=>[c] | citrate [cytoplasm] + H+ [extracellular] => H+ [cytoplasm] + citrate [extracellular] | several | - | KLMA_30093 | -
antiport: citrate vs H+ [e]<=>[c] | H+ [cytoplasm] + citrate [extracellular] => citrate [cytoplasm] + H+ [extracellular] | several | - | KLMA_60041 | -
antiport: citrate vs H+ [e]<=>[c] | citrate [cytoplasm] + H+ [extracellular] => H+ [cytoplasm] + citrate [extracellular] | several | - | KLMA_20795 | -
antiport: citrate vs H+ [e]<=>[c] | H+ [cytoplasm] + citrate [extracellular] => citrate [cytoplasm] + H+ [extracellular] | several | - | KLMA_30093 | -
antiport: citrate vs H+ [e]<=>[c] | citrate [cytoplasm] + H+ [extracellular] => H+ [cytoplasm] + citrate [extracellular] | several | - | KLMA_20485 | -
antiport: citrate vs H+ [e]<=>[c] | H+ [cytoplasm] + citrate [extracellular] => citrate [cytoplasm] + H+ [extracellular] | several | - | KLMA_20795 | -
antiport: citrate vs H+ [e]<=>[c] | citrate [cytoplasm] + H+ [extracellular] => H+ [cytoplasm] + citrate [extracellular] | several | - | KLMA_50433 | -
antiport: citrate vs H+ [e]<=>[c] | H+ [cytoplasm] + citrate [extracellular] => citrate [cytoplasm] + H+ [extracellular] | several | - | KLMA_20485 | -
antiport: citrate vs H+ [e]<=>[c] | citrate [cytoplasm] + H+ [extracellular] => H+ [cytoplasm] + citrate [extracellular] | several | - | KLMA_80068 | -
antiport: citrate vs H+ [e]<=>[c] | H+ [cytoplasm] + citrate [extracellular] => citrate [cytoplasm] + H+ [extracellular] | several | - | KLMA_50433 | -
antiport: citrate, H+ vs phosphoenolpyruvate [e]<=>[c] | H+ [cytoplasm] + citrate [cytoplasm] + phosphoenolpyruvate [extracellular] => phosphoenolpyruvate [cytoplasm] + H+ [extracellular] + citrate [extracellular] | several | - | KLMA_80068 | -
antiport: citrate vs H+ [e]<=>[c] | H+ [cytoplasm] + citrate [extracellular] => citrate [cytoplasm] + H+ [extracellular] | several | - | KLMA_80068 | -
antiport: citrate, H+ vs phosphoenolpyruvate [e]<=>[c] | H+ [cytoplasm] + citrate [cytoplasm] + phosphoenolpyruvate [extracellular] => phosphoenolpyruvate [cytoplasm] + H+ [extracellular] + citrate [extracellular] | several | - | KLMA_70354 | -
antiport: citrate, H+ vs phosphoenolpyruvate [e]<=>[c] | phosphoenolpyruvate [cytoplasm] + H+ [extracellular] + citrate [extracellular] => H+ [cytoplasm] + citrate [cytoplasm] + phosphoenolpyruvate [extracellular] | several | - | KLMA_70354 | -
antiport: citrate, H+ vs phosphoenolpyruvate [e]<=>[c] | H+ [cytoplasm] + citrate [cytoplasm] + phosphoenolpyruvate [extracellular] => phosphoenolpyruvate [cytoplasm] + H+ [extracellular] + citrate [extracellular] | several | - | KLMA_60531 | -
antiport: citrate, H+ vs phosphoenolpyruvate [e]<=>[c] | phosphoenolpyruvate [cytoplasm] + H+ [extracellular] + citrate [extracellular] => H+ [cytoplasm] + citrate [cytoplasm] + phosphoenolpyruvate [extracellular] | several | - | KLMA_60531 | -
antiport: citrate, H+ vs phosphoenolpyruvate [e]<=>[c] | H+ [cytoplasm] + citrate [cytoplasm] + phosphoenolpyruvate [extracellular] => phosphoenolpyruvate [cytoplasm] + H+ [extracellular] + citrate [extracellular] | several | - | KLMA_80106 | -
antiport: citrate, H+ vs phosphoenolpyruvate [e]<=>[c] | phosphoenolpyruvate [cytoplasm] + H+ [extracellular] + citrate [extracellular] => H+ [cytoplasm] + citrate [cytoplasm] + phosphoenolpyruvate [extracellular] | several | - | KLMA_80106 | -
antiport: citrate, H+ vs phosphoenolpyruvate [e]<=>[c] | H+ [cytoplasm] + citrate [cytoplasm] + phosphoenolpyruvate [extracellular] => phosphoenolpyruvate [cytoplasm] + H+ [extracellular] + citrate [extracellular] | several | - | KLMA_60041 | -
antiport: citrate, H+ vs phosphoenolpyruvate [e]<=>[c] | phosphoenolpyruvate [cytoplasm] + H+ [extracellular] + citrate [extracellular] => H+ [cytoplasm] + citrate [cytoplasm] + phosphoenolpyruvate [extracellular] | several | - | KLMA_60041 | -
antiport: citrate, H+ vs phosphoenolpyruvate [e]<=>[c] | H+ [cytoplasm] + citrate [cytoplasm] + phosphoenolpyruvate [extracellular] => phosphoenolpyruvate [cytoplasm] + H+ [extracellular] + citrate [extracellular] | several | - | KLMA_30093 | -
antiport: citrate, H+ vs phosphoenolpyruvate [e]<=>[c] | phosphoenolpyruvate [cytoplasm] + H+ [extracellular] + citrate [extracellular] => H+ [cytoplasm] + citrate [cytoplasm] + phosphoenolpyruvate [extracellular] | several | - | KLMA_30093 | -
antiport: citrate, H+ vs phosphoenolpyruvate [e]<=>[c] | H+ [cytoplasm] + citrate [cytoplasm] + phosphoenolpyruvate [extracellular] => phosphoenolpyruvate [cytoplasm] + H+ [extracellular] + citrate [extracellular] | several | - | KLMA_20795 | -
antiport: citrate, H+ vs phosphoenolpyruvate [e]<=>[c] | phosphoenolpyruvate [cytoplasm] + H+ [extracellular] + citrate [extracellular] => H+ [cytoplasm] + citrate [cytoplasm] + phosphoenolpyruvate [extracellular] | several | - | KLMA_20795 | -
antiport: citrate, H+ vs phosphoenolpyruvate [e]<=>[c] | H+ [cytoplasm] + citrate [cytoplasm] + phosphoenolpyruvate [extracellular] => phosphoenolpyruvate [cytoplasm] + H+ [extracellular] + citrate [extracellular] | several | - | KLMA_20485 | -
antiport: citrate, H+ vs phosphoenolpyruvate [e]<=>[c] | phosphoenolpyruvate [cytoplasm] + H+ [extracellular] + citrate [extracellular] => H+ [cytoplasm] + citrate [cytoplasm] + phosphoenolpyruvate [extracellular] | several | - | KLMA_20485 | -
antiport: citrate, H+ vs phosphoenolpyruvate [e]<=>[c] | H+ [cytoplasm] + citrate [cytoplasm] + phosphoenolpyruvate [extracellular] => phosphoenolpyruvate [cytoplasm] + H+ [extracellular] + citrate [extracellular] | several | - | KLMA_20592 | -
antiport: citrate, H+ vs phosphoenolpyruvate [e]<=>[c] | phosphoenolpyruvate [cytoplasm] + H+ [extracellular] + citrate [extracellular] => H+ [cytoplasm] + citrate [cytoplasm] + phosphoenolpyruvate [extracellular] | several | - | KLMA_20592 | -
antiport: citrate, H+ vs phosphoenolpyruvate [e]<=>[c] | H+ [cytoplasm] + citrate [cytoplasm] + phosphoenolpyruvate [extracellular] => phosphoenolpyruvate [cytoplasm] + H+ [extracellular] + citrate [extracellular] | several | - | KLMA_50433 | -
antiport: citrate, H+ vs phosphoenolpyruvate [e]<=>[c] | phosphoenolpyruvate [cytoplasm] + H+ [extracellular] + citrate [extracellular] => H+ [cytoplasm] + citrate [cytoplasm] + phosphoenolpyruvate [extracellular] | several | - | KLMA_50433 | -
antiport: citrate, H+ vs succinate [e]<=>[c] | H+ [cytoplasm] + citrate [cytoplasm] + succinate [extracellular] => succinate [cytoplasm] + H+ [extracellular] + citrate [extracellular] | several | - | KLMA_80068 | -
antiport: citrate, H+ vs succinate [e]<=>[c] | succinate [cytoplasm] + H+ [extracellular] + citrate [extracellular] => H+ [cytoplasm] + citrate [cytoplasm] + succinate [extracellular] | several | - | KLMA_80068 | -
antiport: citrate, H+ vs succinate [e]<=>[c] | H+ [cytoplasm] + citrate [cytoplasm] + succinate [extracellular] => succinate [cytoplasm] + H+ [extracellular] + citrate [extracellular] | several | - | KLMA_70354 | -
antiport: citrate, H+ vs succinate [e]<=>[c] | succinate [cytoplasm] + H+ [extracellular] + citrate [extracellular] => H+ [cytoplasm] + citrate [cytoplasm] + succinate [extracellular] | several | - | KLMA_70354 | -
antiport: citrate, H+ vs succinate [e]<=>[c] | H+ [cytoplasm] + citrate [cytoplasm] + succinate [extracellular] => succinate [cytoplasm] + H+ [extracellular] + citrate [extracellular] | several | - | KLMA_60531 | -
antiport: citrate, H+ vs succinate [e]<=>[c] | succinate [cytoplasm] + H+ [extracellular] + citrate [extracellular] => H+ [cytoplasm] + citrate [cytoplasm] + succinate [extracellular] | several | - | KLMA_60531 | -
antiport: citrate, H+ vs succinate [e]<=>[c] | H+ [cytoplasm] + citrate [cytoplasm] + succinate [extracellular] => succinate [cytoplasm] + H+ [extracellular] + citrate [extracellular] | several | - | KLMA_80106 | -
antiport: citrate, H+ vs succinate [e]<=>[c] | succinate [cytoplasm] + H+ [extracellular] + citrate [extracellular] => H+ [cytoplasm] + citrate [cytoplasm] + succinate [extracellular] | several | - | KLMA_80106 | -
antiport: citrate, H+ vs succinate [e]<=>[c] | H+ [cytoplasm] + citrate [cytoplasm] + succinate [extracellular] => succinate [cytoplasm] + H+ [extracellular] + citrate [extracellular] | several | - | KLMA_60041 | -
antiport: citrate, H+ vs succinate [e]<=>[c] | succinate [cytoplasm] + H+ [extracellular] + citrate [extracellular] => H+ [cytoplasm] + citrate [cytoplasm] + succinate [extracellular] | several | - | KLMA_60041 | -
antiport: citrate, H+ vs succinate [e]<=>[c] | H+ [cytoplasm] + citrate [cytoplasm] + succinate [extracellular] => succinate [cytoplasm] + H+ [extracellular] + citrate [extracellular] | several | - | KLMA_30093 | -
antiport: citrate, H+ vs succinate [e]<=>[c] | succinate [cytoplasm] + H+ [extracellular] + citrate [extracellular] => H+ [cytoplasm] + citrate [cytoplasm] + succinate [extracellular] | several | - | KLMA_30093 | -
antiport: citrate, H+ vs succinate [e]<=>[c] | H+ [cytoplasm] + citrate [cytoplasm] + succinate [extracellular] => succinate [cytoplasm] + H+ [extracellular] + citrate [extracellular] | several | - | KLMA_20795 | -
antiport: citrate, H+ vs succinate [e]<=>[c] | succinate [cytoplasm] + H+ [extracellular] + citrate [extracellular] => H+ [cytoplasm] + citrate [cytoplasm] + succinate [extracellular] | several | - | KLMA_20795 | -
antiport: citrate, H+ vs succinate [e]<=>[c] | H+ [cytoplasm] + citrate [cytoplasm] + succinate [extracellular] => succinate [cytoplasm] + H+ [extracellular] + citrate [extracellular] | several | - | KLMA_20485 | -
antiport: citrate, H+ vs succinate [e]<=>[c] | succinate [cytoplasm] + H+ [extracellular] + citrate [extracellular] => H+ [cytoplasm] + citrate [cytoplasm] + succinate [extracellular] | several | - | KLMA_20485 | -
antiport: citrate, H+ vs succinate [e]<=>[c] | H+ [cytoplasm] + citrate [cytoplasm] + succinate [extracellular] => succinate [cytoplasm] + H+ [extracellular] + citrate [extracellular] | several | - | KLMA_20592 | -
antiport: citrate, H+ vs succinate [e]<=>[c] | succinate [cytoplasm] + H+ [extracellular] + citrate [extracellular] => H+ [cytoplasm] + citrate [cytoplasm] + succinate [extracellular] | several | - | KLMA_20592 | -
antiport: citrate, H+ vs succinate [e]<=>[c] | H+ [cytoplasm] + citrate [cytoplasm] + succinate [extracellular] => succinate [cytoplasm] + H+ [extracellular] + citrate [extracellular] | several | - | KLMA_50433 | -
antiport: citrate, H+ vs succinate [e]<=>[c] | succinate [cytoplasm] + H+ [extracellular] + citrate [extracellular] => H+ [cytoplasm] + citrate [cytoplasm] + succinate [extracellular] | several | - | KLMA_50433 | -
diffusion: citrate [m]<=>[c] | citrate [cytoplasm] => citrate [mitochondrion] | several | - | KLMA_60040 | -
diffusion: citrate [m]<=>[c] | citrate [mitochondrion] => citrate [cytoplasm] | several | - | KLMA_60040 | -
diffusion: citrate, H+ [e]<=>[c] | citrate [cytoplasm] => citrate [extracellular] | several | - | KLMA_20691 | -
diffusion: citrate, H+ [e]<=>[c] | citrate [extracellular] => citrate [cytoplasm] | several | - | KLMA_20691 | -
diffusion: citrate, H+ [e]<=>[c] | citrate [cytoplasm] => citrate [extracellular] | several | - | KLMA_60040 | -
diffusion: citrate, H+ [e]<=>[c] | citrate [extracellular] => citrate [cytoplasm] | several | - | KLMA_60040 | -
diffusion: citrate, H+ [e]<=>[c] | citrate [cytoplasm] => citrate [extracellular] | several | - | KLMA_20459 | -
diffusion: citrate, H+ [e]<=>[c] | citrate [extracellular] => citrate [cytoplasm] | several | - | KLMA_20459 | -
diffusion: citrate, H+ [e]<=>[c] | citrate [cytoplasm] => citrate [extracellular] | several | - | KLMA_80367 | -
diffusion: citrate, H+ [e]<=>[c] | citrate [extracellular] => citrate [cytoplasm] | several | - | KLMA_80367 | -
diffusion: citrate, H+ [e]<=>[c] | citrate [cytoplasm] => citrate [extracellular] | several | - | KLMA_50592 | -
diffusion: citrate, H+ [e]<=>[c] | citrate [extracellular] => citrate [cytoplasm] | several | - | KLMA_50592 | -
diffusion: citrate, H+ [e]<=>[c] | citrate [cytoplasm] => citrate [extracellular] | several | - | KLMA_10712 | -
diffusion: citrate, H+ [e]<=>[c] | citrate [extracellular] => citrate [cytoplasm] | several | - | KLMA_10712 | -
diffusion: citrate, H+ [e]<=>[c] | citrate [cytoplasm] => citrate [extracellular] | several | - | KLMA_50274 | -
diffusion: citrate, H+ [e]<=>[c] | citrate [extracellular] => citrate [cytoplasm] | several | - | KLMA_50274 | -
diffusion: citrate [m]=>[c] | citrate [mitochondrion] => citrate [cytoplasm] | several | - | KLMA_30208 | -
symport: 2-oxoglutarate, succinate [e]<=>[c] | 2-oxoglutarate [cytoplasm] + succinate [extracellular] => succinate [cytoplasm] + 2-oxoglutarate [extracellular] | several | - | KLMA_30093 | -
symport: 2-oxoglutarate, fumarate [e]<=>[c] | fumarate [cytoplasm] + 2-oxoglutarate [extracellular] => 2-oxoglutarate [cytoplasm] + fumarate [extracellular] | several | - | KLMA_30093 | -
symport: 2-oxoglutarate, fumarate [e]<=>[c] | 2-oxoglutarate [cytoplasm] + fumarate [extracellular] => fumarate [cytoplasm] + 2-oxoglutarate [extracellular] | several | - | KLMA_30093 | -
symport: 2-oxoglutarate, fumarate [e]<=>[c] | fumarate [cytoplasm] + 2-oxoglutarate [extracellular] => 2-oxoglutarate [cytoplasm] + fumarate [extracellular] | several | - | KLMA_20795 | -
symport: 2-oxoglutarate, fumarate [e]<=>[c] | 2-oxoglutarate [cytoplasm] + fumarate [extracellular] => fumarate [cytoplasm] + 2-oxoglutarate [extracellular] | several | - | KLMA_20795 | -
symport: 2-oxoglutarate, oxaloacetate [e]<=>[c] | oxaloacetate [cytoplasm] + 2-oxoglutarate [extracellular] => 2-oxoglutarate [cytoplasm] + oxaloacetate [extracellular] | several | - | KLMA_30093 | -
symport: 2-oxoglutarate, oxaloacetate [e]<=>[c] | 2-oxoglutarate [cytoplasm] + oxaloacetate [extracellular] => oxaloacetate [cytoplasm] + 2-oxoglutarate [extracellular] | several | - | KLMA_30093 | -
symport: 2-oxoglutarate, oxaloacetate [e]<=>[c] | oxaloacetate [cytoplasm] + 2-oxoglutarate [extracellular] => 2-oxoglutarate [cytoplasm] + oxaloacetate [extracellular] | several | - | KLMA_20795 | -
symport: 2-oxoglutarate, oxaloacetate [e]<=>[c] | 2-oxoglutarate [cytoplasm] + oxaloacetate [extracellular] => oxaloacetate [cytoplasm] + 2-oxoglutarate [extracellular] | several | - | KLMA_20795 | -
symport: 2-oxoglutarate, succinate [e]<=>[c] | succinate [cytoplasm] + 2-oxoglutarate [extracellular] => 2-oxoglutarate [cytoplasm] + succinate [extracellular] | several | - | KLMA_30093 | -
symport: 2-oxoglutarate, succinate [e]<=>[c] | 2-oxoglutarate [cytoplasm] + succinate [extracellular] => succinate [cytoplasm] + 2-oxoglutarate [extracellular] | several | - | KLMA_20795 | -
symport: 2-oxoglutarate, succinate [e]<=>[c] | succinate [cytoplasm] + 2-oxoglutarate [extracellular] => 2-oxoglutarate [cytoplasm] + succinate [extracellular] | several | - | KLMA_20795 | -
antiport: 2-oxoglutarate vs H+ [e]<=>[c] | 2-oxoglutarate [cytoplasm] + H+ [extracellular] => H+ [cytoplasm] + 2-oxoglutarate [extracellular] | several | - | KLMA_70354 | -
antiport: 2-oxoglutarate vs H+ [e]<=>[c] | H+ [cytoplasm] + 2-oxoglutarate [extracellular] => 2-oxoglutarate [cytoplasm] + H+ [extracellular] | several | - | KLMA_70354 | -
antiport: 2-oxoglutarate vs H+ [e]<=>[c] | 2-oxoglutarate [cytoplasm] + H+ [extracellular] => H+ [cytoplasm] + 2-oxoglutarate [extracellular] | several | - | KLMA_60531 | -
antiport: 2-oxoglutarate vs H+ [e]<=>[c] | H+ [cytoplasm] + 2-oxoglutarate [extracellular] => 2-oxoglutarate [cytoplasm] + H+ [extracellular] | several | - | KLMA_60531 | -
antiport: 2-oxoglutarate vs H+ [e]<=>[c] | 2-oxoglutarate [cytoplasm] + H+ [extracellular] => H+ [cytoplasm] + 2-oxoglutarate [extracellular] | several | - | KLMA_60041 | -
antiport: 2-oxoglutarate vs H+ [e]<=>[c] | H+ [cytoplasm] + 2-oxoglutarate [extracellular] => 2-oxoglutarate [cytoplasm] + H+ [extracellular] | several | - | KLMA_60041 | -
antiport: 2-oxoglutarate vs H+ [e]<=>[c] | 2-oxoglutarate [cytoplasm] + H+ [extracellular] => H+ [cytoplasm] + 2-oxoglutarate [extracellular] | several | - | KLMA_30093 | -
antiport: 2-oxoglutarate vs H+ [e]<=>[c] | H+ [cytoplasm] + 2-oxoglutarate [extracellular] => 2-oxoglutarate [cytoplasm] + H+ [extracellular] | several | - | KLMA_30093 | -
antiport: 2-oxoglutarate vs H+ [e]<=>[c] | 2-oxoglutarate [cytoplasm] + H+ [extracellular] => H+ [cytoplasm] + 2-oxoglutarate [extracellular] | several | - | KLMA_20795 | -
antiport: 2-oxoglutarate vs H+ [e]<=>[c] | H+ [cytoplasm] + 2-oxoglutarate [extracellular] => 2-oxoglutarate [cytoplasm] + H+ [extracellular] | several | - | KLMA_20795 | -
antiport: 2-oxoglutarate vs H+ [e]<=>[c] | 2-oxoglutarate [cytoplasm] + H+ [extracellular] => H+ [cytoplasm] + 2-oxoglutarate [extracellular] | several | - | KLMA_20485 | -
antiport: 2-oxoglutarate vs H+ [e]<=>[c] | H+ [cytoplasm] + 2-oxoglutarate [extracellular] => 2-oxoglutarate [cytoplasm] + H+ [extracellular] | several | - | KLMA_20485 | -
antiport: 2-oxoglutarate vs H+ [e]<=>[c] | 2-oxoglutarate [cytoplasm] + H+ [extracellular] => H+ [cytoplasm] + 2-oxoglutarate [extracellular] | several | - | KLMA_50433 | -
antiport: 2-oxoglutarate vs H+ [e]<=>[c] | H+ [cytoplasm] + 2-oxoglutarate [extracellular] => 2-oxoglutarate [cytoplasm] + H+ [extracellular] | several | - | KLMA_50433 | -
antiport: 2-oxoglutarate vs H+ [e]<=>[c] | 2-oxoglutarate [cytoplasm] + H+ [extracellular] => H+ [cytoplasm] + 2-oxoglutarate [extracellular] | several | - | KLMA_80068 | -
antiport: 2-oxoglutarate vs H+ [e]<=>[c] | H+ [cytoplasm] + 2-oxoglutarate [extracellular] => 2-oxoglutarate [cytoplasm] + H+ [extracellular] | several | - | KLMA_80068 | -
diffusion: 2-oxoglutarate [e]<=>[c] | 2-oxoglutarate [cytoplasm] => 2-oxoglutarate [extracellular] | several | - | KLMA_20691 | -
diffusion: 2-oxoglutarate [e]<=>[c] | 2-oxoglutarate [extracellular] => 2-oxoglutarate [cytoplasm] | several | - | KLMA_20691 | -
diffusion: 2-oxoglutarate [e]<=>[c] | 2-oxoglutarate [cytoplasm] => 2-oxoglutarate [extracellular] | several | - | KLMA_60040 | -
diffusion: 2-oxoglutarate [e]<=>[c] | 2-oxoglutarate [extracellular] => 2-oxoglutarate [cytoplasm] | several | - | KLMA_60040 | -
diffusion: 2-oxoglutarate [e]<=>[c] | 2-oxoglutarate [cytoplasm] => 2-oxoglutarate [extracellular] | several | - | KLMA_20459 | -
diffusion: 2-oxoglutarate [e]<=>[c] | 2-oxoglutarate [extracellular] => 2-oxoglutarate [cytoplasm] | several | - | KLMA_20459 | -
diffusion: 2-oxoglutarate [e]<=>[c] | 2-oxoglutarate [cytoplasm] => 2-oxoglutarate [extracellular] | several | - | KLMA_80367 | -
diffusion: 2-oxoglutarate [e]<=>[c] | 2-oxoglutarate [extracellular] => 2-oxoglutarate [cytoplasm] | several | - | KLMA_80367 | -
diffusion: 2-oxoglutarate [e]<=>[c] | 2-oxoglutarate [cytoplasm] => 2-oxoglutarate [extracellular] | several | - | KLMA_50592 | -
diffusion: 2-oxoglutarate [e]<=>[c] | 2-oxoglutarate [extracellular] => 2-oxoglutarate [cytoplasm] | several | - | KLMA_50592 | -
diffusion: 2-oxoglutarate [e]<=>[c] | 2-oxoglutarate [cytoplasm] => 2-oxoglutarate [extracellular] | several | - | KLMA_10712 | -
diffusion: 2-oxoglutarate [e]<=>[c] | 2-oxoglutarate [extracellular] => 2-oxoglutarate [cytoplasm] | several | - | KLMA_10712 | -
diffusion: 2-oxoglutarate [e]<=>[c] | 2-oxoglutarate [cytoplasm] => 2-oxoglutarate [extracellular] | several | - | KLMA_50274 | -
diffusion: 2-oxoglutarate [e]<=>[c] | 2-oxoglutarate [extracellular] => 2-oxoglutarate [cytoplasm] | several | - | KLMA_50274 | -
symport: oxaloacetate, succinate [e]<=>[c] | oxaloacetate [cytoplasm] + succinate [extracellular] => succinate [cytoplasm] + oxaloacetate [extracellular] | several | - | KLMA_30093 | -
symport: fumarate, oxaloacetate [e]<=>[c] | fumarate [cytoplasm] + oxaloacetate [extracellular] => oxaloacetate [cytoplasm] + fumarate [extracellular] | several | - | KLMA_30093 | -
symport: fumarate, oxaloacetate [e]<=>[c] | oxaloacetate [cytoplasm] + fumarate [extracellular] => fumarate [cytoplasm] + oxaloacetate [extracellular] | several | - | KLMA_30093 | -
symport: fumarate, oxaloacetate [e]<=>[c] | fumarate [cytoplasm] + oxaloacetate [extracellular] => oxaloacetate [cytoplasm] + fumarate [extracellular] | several | - | KLMA_20795 | -
symport: fumarate, oxaloacetate [e]<=>[c] | oxaloacetate [cytoplasm] + fumarate [extracellular] => fumarate [cytoplasm] + oxaloacetate [extracellular] | several | - | KLMA_20795 | -
antiport: fumarate vs succinate [c]<=>[m] | succinate [mitochondrion] + fumarate [cytoplasm] => fumarate [mitochondrion] + succinate [cytoplasm] | several | - | KLMA_70354 | -
antiport: fumarate vs succinate [c]<=>[m] | fumarate [mitochondrion] + succinate [cytoplasm] => succinate [mitochondrion] + fumarate [cytoplasm] | several | - | KLMA_70354 | -
antiport: fumarate vs succinate [c]<=>[m] | succinate [mitochondrion] + fumarate [cytoplasm] => fumarate [mitochondrion] + succinate [cytoplasm] | several | - | KLMA_60531 | -
antiport: fumarate vs succinate [c]<=>[m] | fumarate [mitochondrion] + succinate [cytoplasm] => succinate [mitochondrion] + fumarate [cytoplasm] | several | - | KLMA_60531 | -
antiport: fumarate vs succinate [c]<=>[m] | succinate [mitochondrion] + fumarate [cytoplasm] => fumarate [mitochondrion] + succinate [cytoplasm] | several | - | KLMA_60041 | -
antiport: fumarate vs succinate [c]<=>[m] | fumarate [mitochondrion] + succinate [cytoplasm] => succinate [mitochondrion] + fumarate [cytoplasm] | several | - | KLMA_60041 | -
antiport: fumarate vs succinate [c]<=>[m] | succinate [mitochondrion] + fumarate [cytoplasm] => fumarate [mitochondrion] + succinate [cytoplasm] | several | - | KLMA_30093 | -
antiport: fumarate vs succinate [c]<=>[m] | fumarate [mitochondrion] + succinate [cytoplasm] => succinate [mitochondrion] + fumarate [cytoplasm] | several | - | KLMA_30093 | -
antiport: fumarate vs succinate [c]<=>[m] | succinate [mitochondrion] + fumarate [cytoplasm] => fumarate [mitochondrion] + succinate [cytoplasm] | several | - | KLMA_20795 | -
antiport: fumarate vs succinate [c]<=>[m] | fumarate [mitochondrion] + succinate [cytoplasm] => succinate [mitochondrion] + fumarate [cytoplasm] | several | - | KLMA_20795 | -
antiport: fumarate vs succinate [c]<=>[m] | succinate [mitochondrion] + fumarate [cytoplasm] => fumarate [mitochondrion] + succinate [cytoplasm] | several | - | KLMA_20485 | -
antiport: fumarate vs succinate [c]<=>[m] | fumarate [mitochondrion] + succinate [cytoplasm] => succinate [mitochondrion] + fumarate [cytoplasm] | several | - | KLMA_20485 | -
antiport: fumarate vs succinate [c]<=>[m] | succinate [mitochondrion] + fumarate [cytoplasm] => fumarate [mitochondrion] + succinate [cytoplasm] | several | - | KLMA_50433 | -
antiport: fumarate vs succinate [c]<=>[m] | fumarate [mitochondrion] + succinate [cytoplasm] => succinate [mitochondrion] + fumarate [cytoplasm] | several | - | KLMA_50433 | -
antiport: fumarate vs succinate [e]<=>[c] | fumarate [cytoplasm] + succinate [extracellular] => succinate [cytoplasm] + fumarate [extracellular] | several | - | KLMA_70354 | -
antiport: fumarate vs succinate [e]<=>[c] | succinate [cytoplasm] + fumarate [extracellular] => fumarate [cytoplasm] + succinate [extracellular] | several | - | KLMA_70354 | -
antiport: fumarate vs succinate [e]<=>[c] | fumarate [cytoplasm] + succinate [extracellular] => succinate [cytoplasm] + fumarate [extracellular] | several | - | KLMA_60531 | -
antiport: fumarate vs succinate [e]<=>[c] | succinate [cytoplasm] + fumarate [extracellular] => fumarate [cytoplasm] + succinate [extracellular] | several | - | KLMA_60531 | -
antiport: fumarate vs succinate [e]<=>[c] | fumarate [cytoplasm] + succinate [extracellular] => succinate [cytoplasm] + fumarate [extracellular] | several | - | KLMA_60041 | -
antiport: fumarate vs succinate [e]<=>[c] | succinate [cytoplasm] + fumarate [extracellular] => fumarate [cytoplasm] + succinate [extracellular] | several | - | KLMA_60041 | -
antiport: fumarate vs succinate [e]<=>[c] | fumarate [cytoplasm] + succinate [extracellular] => succinate [cytoplasm] + fumarate [extracellular] | several | - | KLMA_30093 | -
antiport: fumarate vs succinate [e]<=>[c] | succinate [cytoplasm] + fumarate [extracellular] => fumarate [cytoplasm] + succinate [extracellular] | several | - | KLMA_30093 | -
antiport: fumarate vs succinate [e]<=>[c] | fumarate [cytoplasm] + succinate [extracellular] => succinate [cytoplasm] + fumarate [extracellular] | several | - | KLMA_20795 | -
antiport: fumarate vs succinate [e]<=>[c] | succinate [cytoplasm] + fumarate [extracellular] => fumarate [cytoplasm] + succinate [extracellular] | several | - | KLMA_20795 | -
antiport: fumarate vs succinate [e]<=>[c] | fumarate [cytoplasm] + succinate [extracellular] => succinate [cytoplasm] + fumarate [extracellular] | several | - | KLMA_20485 | -
antiport: fumarate vs succinate [e]<=>[c] | succinate [cytoplasm] + fumarate [extracellular] => fumarate [cytoplasm] + succinate [extracellular] | several | - | KLMA_20485 | -
antiport: fumarate vs succinate [e]<=>[c] | fumarate [cytoplasm] + succinate [extracellular] => succinate [cytoplasm] + fumarate [extracellular] | several | - | KLMA_50433 | -
antiport: fumarate vs succinate [e]<=>[c] | succinate [cytoplasm] + fumarate [extracellular] => fumarate [cytoplasm] + succinate [extracellular] | several | - | KLMA_50433 | -
diffusion: fumarate [e]<=>[c] | fumarate [cytoplasm] => fumarate [extracellular] | several | - | KLMA_20691 | -
diffusion: fumarate [e]<=>[c] | fumarate [extracellular] => fumarate [cytoplasm] | several | - | KLMA_20691 | -
diffusion: fumarate [e]<=>[c] | fumarate [cytoplasm] => fumarate [extracellular] | several | - | KLMA_60040 | -
diffusion: fumarate [e]<=>[c] | fumarate [extracellular] => fumarate [cytoplasm] | several | - | KLMA_60040 | -
diffusion: fumarate [e]<=>[c] | fumarate [cytoplasm] => fumarate [extracellular] | several | - | KLMA_20459 | -
diffusion: fumarate [e]<=>[c] | fumarate [extracellular] => fumarate [cytoplasm] | several | - | KLMA_20459 | -
diffusion: fumarate [e]<=>[c] | fumarate [cytoplasm] => fumarate [extracellular] | several | - | KLMA_80367 | -
diffusion: fumarate [e]<=>[c] | fumarate [extracellular] => fumarate [cytoplasm] | several | - | KLMA_80367 | -
diffusion: fumarate [e]<=>[c] | fumarate [cytoplasm] => fumarate [extracellular] | several | - | KLMA_50592 | -
diffusion: fumarate [e]<=>[c] | fumarate [extracellular] => fumarate [cytoplasm] | several | - | KLMA_50592 | -
diffusion: fumarate [e]<=>[c] | fumarate [cytoplasm] => fumarate [extracellular] | several | - | KLMA_10712 | -
diffusion: fumarate [e]<=>[c] | fumarate [extracellular] => fumarate [cytoplasm] | several | - | KLMA_10712 | -
diffusion: fumarate [e]<=>[c] | fumarate [cytoplasm] => fumarate [extracellular] | several | - | KLMA_50274 | -
diffusion: fumarate [e]<=>[c] | fumarate [extracellular] => fumarate [cytoplasm] | several | - | KLMA_50274 | -
symport: oxaloacetate, succinate [e]<=>[c] | oxaloacetate [cytoplasm] + succinate [extracellular] => succinate [cytoplasm] + oxaloacetate [extracellular] | several | - | KLMA_20795 | -
symport: oxaloacetate, succinate [e]<=>[c] | succinate [cytoplasm] + oxaloacetate [extracellular] => oxaloacetate [cytoplasm] + succinate [extracellular] | several | - | KLMA_30093 | -
antiport: H+ vs oxaloacetate [c]<=>[m] | H+ [cytoplasm] + oxaloacetate [cytoplasm] => H+ [mitochondrion] + oxaloacetate [mitochondrion] | several | - | KLMA_70354 | -
antiport: H+ vs oxaloacetate [c]<=>[m] | H+ [mitochondrion] + oxaloacetate [mitochondrion] => H+ [cytoplasm] + oxaloacetate [cytoplasm] | several | - | KLMA_70354 | -
antiport: H+ vs oxaloacetate [c]<=>[m] | H+ [cytoplasm] + oxaloacetate [cytoplasm] => H+ [mitochondrion] + oxaloacetate [mitochondrion] | several | - | KLMA_60531 | -

Subsystem: Transport